Valine, leucine, and isoleucine metabolism in Saccharomyces cerevisiae S288C
Subsystem of Results_151012_ethanol_0.25_iMM904_NADcorrected_1127_FTHFLm_YPEtoh_g_m_n_c (tlawrence3/Tasmanian-Devil), a genome-scale metabolic model of Saccharomyces cerevisiae S288C. It holds 14 reactions and 8 genes.
The model file names no subsystems; reactions are grouped by the subsystem or pathway that their identifiers have in BiGG, VMH, KEGG or MetaCyc, so a group may be only a fragment of its pathway.

1. 2 aceto 2 hydroxybutanoate synthase  mitochondrial (R_ACHBSm), EC 2.2.1.6
   2_Oxobutanoate + Pyruvate -> S 2 Aceto 2 hydroxybutanoate + CO2  (mitochondrion)
   Genes: ILV6 [YCL009C] and ILV2 [YMR108W]

2. Ketol acid reductoisomerase  2 Aceto 2 hydroxybutanoate   mitochondrial (R_KARA2im), EC 1.1.1.86
   S 2 Aceto 2 hydroxybutanoate -> R 2 3 Dihydroxy 3 methylpentanoate  (mitochondrion)
   Genes: ILV5 [YLR355C]

3. Dihydroxy acid dehydratase  2 3 dihydroxy 3 methylpentanoate   mitochondrial (R_DHAD2m), EC 4.2.1.9
   R 2 3 Dihydroxy 3 methylpentanoate -> S 3 Methyl 2 oxopentanoate  (mitochondrion)
   Genes: ILV3 [YJR016C]

4. Acetolactate synthase  mitochondrial (R_ACLSm), EC 2.2.1.6
   2 Pyruvate -> S 2 Acetolactate + CO2  (mitochondrion)
   Genes: ILV6 [YCL009C] and ILV2 [YMR108W]

5. Acetohydroxy acid isomeroreductase  mitochondrial (R_KARA1im), EC 1.1.1.383, 1.1.1.86
   S 2 Acetolactate -> R 2 3 Dihydroxy 3 methylbutanoate  (mitochondrion)
   Genes: ILV5 [YLR355C]

6. Dihydroxy acid dehydratase  2 3 dihydroxy 3 methylbutanoate   mitochondrial (R_DHAD1m), EC 4.2.1.9
   R 2 3 Dihydroxy 3 methylbutanoate -> 3 Methyl 2 oxobutanoate  (mitochondrion)
   Genes: ILV3 [YJR016C]

7. 2 isopropylmalate synthase  mitochondrial (R_IPPSm), EC 2.3.3.13
   3 Methyl 2 oxobutanoate + Acetyl_CoA -> 3 Carboxy 3 hydroxy 4 methylpentanoate + Coenzyme_A  (mitochondrion)
   Genes: LEU4 [YNL104C]

8. Isoleucine transaminase (R_ILETA), EC 2.6.1.42
   2_Oxoglutarate + L_Isoleucine <-> S 3 Methyl 2 oxopentanoate + L_Glutamate  (cytosol)
   Genes: BAT2 [YJR148W]

9. Leucine transaminase (R_LEUTA), EC 2.6.1.42, 2.6.1.6, 2.6.1.67
   2_Oxoglutarate + L_Leucine <-> 4 Methyl 2 oxopentanoate + L_Glutamate  (cytosol)
   Genes: BAT2 [YJR148W]

10. Valine transaminase (R_VALTA), EC 2.6.1.42, 2.6.1.6
   2_Oxoglutarate + L_Valine <-> 3 Methyl 2 oxobutanoate + L_Glutamate  (cytosol)
   Genes: BAT2 [YJR148W]

11. 3-isopropylmalate dehydrogenase (R_IPMD), EC 1.1.1.85
   3 Carboxy 2 hydroxy 4 methylpentanoate -> 3 Carboxy 4 methyl 2 oxopentanoate  (cytosol)
   Genes: LEU2 [YCL018W]

12. 2-Oxo-4-methyl-3-carboxypentanoate decarboxylation (R_OMCDC), EC 1.1.1.85
   3 Carboxy 4 methyl 2 oxopentanoate -> 4 Methyl 2 oxopentanoate + CO2  (cytosol)
   Genes: BAT2 [YJR148W]

13. 3-isopropylmalate dehydratase (R_IPPMIa), EC 4.2.1.33
   3 Carboxy 2 hydroxy 4 methylpentanoate <-> 2_Isopropylmaleate  (cytosol)
   Genes: LEU1 [YGL009C]

14. 2-isopropylmalate hydratase (R_IPPMIb), EC 4.2.1.33
   2_Isopropylmaleate <-> 3 Carboxy 3 hydroxy 4 methylpentanoate  (cytosol)
   Genes: LEU1 [YGL009C]